One subsystem of Path2Models BMID000000140707, a genome-scale metabolic model of Pyrococcus yayanosii (strain CH1 / JCM 16557): 4 reactions and 10 genes.
The model assigns no subsystems; reactions are grouped by the KEGG pathway of their KEGG reaction, so a group may be only a fragment of its pathway. Arrows are two-way because the pipeline did not curate directions.

- (6R)-5,10-methylenetetrahydrofolate + H2O + glycine ⇌ L-serine + (6S)-5,6,7,8-tetrahydrofolate in the intracellular. 5,10-Methylenetetrahydrofolate:glycine hydroxymethyltransferase (EC 2.1.2.1), encoded by PYCH_RS01045 [PYCH_02270] or gcvT [PYCH_07720] or MetaCyc_GHZ0_226_MONOMER. KEGG R00945.
- formamide + H2O ⇌ NH4(+) + formate in the intracellular. Formamide amidohydrolase (EC 3.5.1.49), encoded by MetaCyc_GHZ0_718_MONOMER. KEGG R00524.
- NH4(+) + L-aspartate(1-) ⇌ L-asparagine zwitterion + H2O in the intracellular. L-Asparagine amidohydrolase (EC 3.5.1.1, 3.5.1.38, 3.5.5.4), encoded by PYCH_RS08505 [PYCH_17370] or asnB [PYCH_07220] or MetaCyc_GHZ0_1711_MONOMER or MetaCyc_GHZ0_1763_MONOMER. KEGG R00485.
- H(+) + diphosphate(3-) + AMP + L-asparagine zwitterion ⇌ NH4(+) + ATP + L-aspartate(1-) in the intracellular. L-aspartate:ammonia ligase (AMP-forming) (EC 6.3.1.1, 6.3.5.4), encoded by asnB [PYCH_07220] or PYCH_RS08505 [PYCH_17370] or MetaCyc_GHZ0_741_MONOMER or MetaCyc_GHZ0_1720_MONOMER. KEGG R00483.

Genes: PYCH_RS08505, asnB, MetaCyc_GHZ0_1711_MONOMER, MetaCyc_GHZ0_1763_MONOMER, PYCH_RS01045, gcvT, MetaCyc_GHZ0_226_MONOMER, MetaCyc_GHZ0_741_MONOMER, MetaCyc_GHZ0_1720_MONOMER, MetaCyc_GHZ0_718_MONOMER

Subsystem: Cyanoamino acid metabolism